Glycolysis/gluconeogenesis in Enterococcus faecalis B2867
Subsystem of AGORA2 Enterococcus faecalis B2867, a genome-scale metabolic model of Enterococcus faecalis B2867, version 2.01. It holds 30 reactions and 36 genes.

1. 6-phospho-beta-glucosidase, EC 3.2.1.86
   H2O + Salicin 6-phosphate -> 2-(Hydroxymethyl)phenol + D-Glucose 6-phosphate  (cytosol)
   Genes: SOS_RS19545 or SOS_RS09860 or SOS_RS19550 or SOS_RS19640 or SOS_RS08110 or SOS_RS08935 or SOS_RS14160

2. alpha-D-Glucose 6-phosphate ketol-isomerase, EC 5.3.1.9
   D-Glucose 6-phosphate <-> beta-D-glucose 6-phosphate  (cytosol)
   Genes: SOS_RS08960

3. beta-D-Glucose 6-phosphate ketol-isomerase, EC 5.3.1.9
   beta-D-glucose 6-phosphate <-> D-Fructose 6-phosphate  (cytosol)
   Genes: SOS_RS08960

4. Phosphofructokinase, EC 2.7.1.11
   ATP + D-Fructose 6-phosphate -> ADP + D-Fructose 1,6-bisphosphate + H+  (cytosol)
   Genes: 1157393.3.1094_22.peg

5. Fructose-Bisphosphate Aldolase, EC 4.1.2.13
   D-Fructose 1,6-bisphosphate <-> Dihydroxyacetone phosphate + Glyceraldehyde 3-phosphate  (cytosol)
   Genes: 1157393.3.1212_5.peg

6. Triose-Phosphate Isomerase, EC 5.3.1.1
   Dihydroxyacetone phosphate <-> Glyceraldehyde 3-phosphate  (cytosol)
   Genes: 1157393.3.1969_45.peg

7. Glyceraldehyde-3-Phosphate Dehydrogenase, EC 1.2.1.12, 1.2.1.59
   Glyceraldehyde 3-phosphate + NAD+ + phosphate <-> 3-Phospho-D-glyceroyl phosphate + H+ + NADH  (cytosol)

8. Phosphoglycerate Kinase, EC 2.7.2.3
   3-Phospho-D-glycerate + ATP <-> 3-Phospho-D-glyceroyl phosphate + ADP  (cytosol)
   Genes: 1157393.3.1970_30.peg

9. Fructose-Bisphosphatase, EC 3.1.3.11
   D-Fructose 1,6-bisphosphate + H2O -> D-Fructose 6-phosphate + phosphate  (cytosol)
   Genes: 1157393.3.1536_9.peg

10. Glucose-6-Phosphate Isomerase, EC 5.3.1.9
   D-Glucose 6-phosphate <-> D-Fructose 6-phosphate  (cytosol)
   Genes: 1157393.3.1453_27.peg or 1157393.3.1522_27.peg

11. phosphoglucomutase, EC 5.4.2.2
   beta D-Glucose 1-phosphate <-> beta-D-glucose 6-phosphate  (cytosol)
   Genes: SOS_RS17350 or SOS_RS06630

12. Phosphoglucomutase, EC 5.4.2.2, 5.4.2.5, 5.4.2.8
   D-Glucose 1-phosphate <-> D-Glucose 6-phosphate  (cytosol)

13. Salicin 6 phosphate glucohydrolase, EC 3.2.1.86
   H2O + Salicin 6-phosphate -> 2-(Hydroxymethyl)phenol + beta-D-glucose 6-phosphate  (cytosol)
   Genes: SOS_RS19550 or SOS_RS09860 or SOS_RS14160 or SOS_RS19640 or SOS_RS08935 or SOS_RS08110 or SOS_RS19545

14. Arbutin 6-phosphate glucohydrolase, EC 3.2.1.86
   Arbutin 6-phosphate + H2O -> D-Glucose 6-phosphate + Hydroquinone  (cytosol)
   Genes: SOS_RS14160 or SOS_RS08110 or SOS_RS19640 or SOS_RS08935 or SOS_RS19550 or SOS_RS09860 or SOS_RS19545

15. Arbutin 6-phosphate glucohydrolase, EC 3.2.1.86
   Arbutin 6-phosphate + H2O -> beta-D-glucose 6-phosphate + Hydroquinone  (cytosol)
   Genes: SOS_RS19545 or SOS_RS14160 or SOS_RS08935 or SOS_RS19640 or SOS_RS08110 or SOS_RS19550 or SOS_RS09860

16. Acetyl Coenzyme A Synthetase, EC 6.2.1.1
   Acetate + ATP + CoA -> Acetyl-CoA + AMP + Diphosphate  (cytosol)

17. pyruvate dehydrogenase (dihydrolipoamide) reversible, EC 2.3.1.12
   S-Acetyldihydrolipoamide + CoA <-> Acetyl-CoA + dihydrolipoamide  (cytosol)
   Genes: SOS_RS08660

18. pyruvate dehydrogenase (dihydrolipoamide dehydrogenase), EC 1.8.1.4
   dihydrolipoamide + NAD+ -> H+ + lipoamide + NADH  (cytosol)
   Genes: SOS_RS08665 or SOS_RS15965

19. alcohol dehydrogenase (ethanol), EC 1.1.1.1, 1.1.1.71
   Ethanol + NAD+ <-> Acetaldehyde + H+ + NADH  (cytosol)
   Genes: SOS_RS06355 or SOS_RS09995 or SOS_RS10890

20. 6-phospho-beta-glucosidase, EC 3.2.1.86
   6-Phospho-beta-D-glucosyl-(1,4)-D-glucose + H2O -> D-Glucose 6-phosphate + D-glucose  (cytosol)
   Genes: SOS_RS19550 or SOS_RS09860 or SOS_RS14160 or SOS_RS08110 or SOS_RS19640 or SOS_RS08935 or SOS_RS19545

21. aldose 1-epimerase (glucose), reversible, EC 5.1.3.3
   beta D-glucose <-> D-glucose  (cytosol)
   Genes: SOS_RS07255 or SOS_RS06625

22. Hexokinase (D-Glucose:ATP), EC 2.7.1.1, 2.7.1.2
   ATP + D-glucose -> ADP + D-Glucose 6-phosphate + H+  (cytosol)
   Genes: SOS_RS15035

23. Enolase, EC 4.2.1.11
   D-Glycerate 2-phosphate <-> H2O + Phosphoenolpyruvate  (cytosol)
   Genes: 1157393.3.1968_3.peg

24. Pyruvate Kinase, EC 2.7.1.40
   ADP + H+ + Phosphoenolpyruvate -> ATP + Pyruvate  (cytosol)
   Genes: 1157393.3.1095_36.peg

25. L-Lactate Dehydrogenase, EC 1.1.1.27
   L-lactate + NAD+ <-> H+ + NADH + Pyruvate  (cytosol)
   Genes: SOS_RS05140 or SOS_RS19375

26. Pyruvate,phosphate dikinase., EC 2.7.9.1
   ATP + phosphate + Pyruvate -> AMP + H+ + Phosphoenolpyruvate + Diphosphate  (cytosol)
   Genes: SOS_RS06965

27. fructose-1-phosphate kinase, EC 2.7.1.56
   ATP + D-Fructose 1-phosphate -> ADP + D-Fructose 1,6-bisphosphate + H+  (cytosol)
   Genes: (SOS_RS10800 or SOS_RS05400) and (SOS_RS05520 or SOS_RS05400)

28. ATPD-glucose 6-phosphotransferase, EC 2.7.1.1
   ATP + beta D-glucose -> ADP + beta-D-glucose 6-phosphate + H+  (cytosol)
   Genes: SOS_RS15035

29. Phosphofructokinase, EC 2.7.1.11
   ATP + D-Tagatose 6-phosphate -> ADP + H+ + D-Tagatose 1,6-biphosphate  (cytosol)
   Genes: ((SOS_RS05520 or SOS_RS05400) and (SOS_RS10800 or SOS_RS05400)) or SOS_RS07070

30. Phosphoglycerate Mutase, EC 5.4.2.1, 5.4.2.11, 5.4.2.12
   D-Glycerate 2-phosphate <-> 3-Phospho-D-glycerate  (cytosol)
   Genes: 1157393.3.191_33.peg